One subsystem of AGORA2 Escherichia coli p0305293 11, a genome-scale metabolic model of Escherichia coli p0305293 11, version 2.01: 18 reactions and 18 genes.

reaction | equation | compartment | EC | gene rule | PMID
D-Fructose 1-Phosphate D-Glyceraldehyde-3-Phosphate-Lyase | D-Fructose 1-phosphate ⇌ Dihydroxyacetone phosphate + D-Glyceraldehyde | cytosol | 4.1.2.13 | ECP030529311_RS17615 | -
L-fuculose 1-phosphate aldolase | L-Fuculose 1-phosphate ⇌ Dihydroxyacetone phosphate + (S)-lactaldehyde | cytosol | 4.1.2.17 | ECP030529311_RS16890 | -
Rhamnulose-1-phosphate aldolase | L-Rhamnulose 1-phosphate ⇌ Dihydroxyacetone phosphate + (S)-lactaldehyde | cytosol | 4.1.2.19 | ECP030529311_RS22950 | -
L-fucose isomerase | L-fucose ⇌ L-fuculose | cytosol | 5.3.1.25 | ECP030529311_RS16920 | -
L-fuculokinase | ATP + L-fuculose → ADP + L-Fuculose 1-phosphate + H+ | cytosol | 2.7.1.51 | ECP030529311_RS16925 | -
Hexokinase (D-Mannose:ATP) | ATP + D-Mannose → ADP + H+ + D-Mannose 6-phosphate | cytosol | 2.7.1.1, 2.7.1.7 | - | -
Mannose-6-Phosphate Isomerase | D-Mannose 6-phosphate ⇌ D-Fructose 6-phosphate | cytosol | 5.3.1.8 | ECP030529311_RS08195 or ECP030529311_RS13285 | -
mannitol-1-phosphate 5-dehydrogenase | D-Mannitol 1-phosphate + NAD+ ⇌ D-Fructose 6-phosphate + H+ + NADH | cytosol | 1.1.1.17 | ECP030529311_RS21340 | -
sorbitol-6-phosphate dehydrogenase | NAD+ + D-Sorbitol 6-phosphate ⇌ D-Fructose 6-phosphate + H+ + NADH | cytosol | 1.1.1.140 | ECP030529311_RS16335 | -
Phosphomannomutase | D-Mannose 1-phosphate ⇌ D-Mannose 6-phosphate | cytosol | 5.4.2.8 | ECP030529311_RS13215 or ECP030529311_RS13280 | -
Mannose-1-Phosphate Guanylyltransferase (GDP) | GDP + H+ + D-Mannose 1-phosphate → GDP-alpha-D-mannose(2-) + phosphate | cytosol | 2.7.7.22 | ECP030529311_RS13285 or ECP030529311_RS13220 | -
GDP-D-Mannose Dehydratase | GDP-alpha-D-mannose(2-) → GDP-4-dehydro-6-deoxy-alpha-D-mannose(2-) + H2O | cytosol | 4.2.1.47 | ECP030529311_RS13305 | -
GDP-L-Fucose Synthase | GDP-4-dehydro-6-deoxy-alpha-D-mannose(2-) + H+ + NADPH → GDP-L-fucose(2-) + NADP+ | cytosol | 1.1.1.271 | ECP030529311_RS13300 | -
Alpha-galactosidase (EC 3.2.1.22) | H2O + mannotriose (beta-1,4) ⇌ D-Galactose + Melibiose | cytosol | 3.2.1.22 | ECP030529311_RS24340 | -
L-rhamnose isomerase | L-Rhamnose ⇌ L-Rhamnulose | cytosol | 5.3.1.14 | ECP030529311_RS22955 | -
rhamnulokinase | ATP + L-Rhamnulose → ADP + H+ + L-Rhamnulose 1-phosphate | cytosol | 2.7.1.5 | ECP030529311_RS22960 | -
xylose isomerase | D-glucose ⇌ D-Fructose | cytosol | 5.3.1.5 | ECP030529311_RS21130 | -
Hexokinase (D-Fructose:ATP) | ATP + D-Fructose → ADP + D-Fructose 6-phosphate + H+ | cytosol | 2.7.1.1, 2.7.1.4 | - | -

Subsystem: Fructose and mannose metabolism